SRR9220351.asm1 (Gibbons-Lab/2021_microbiome_course_data): Fatty acid activation
Organism: an organism or community that the file does not name
5 reactions and 2 genes.
The model file names no subsystems; reactions are grouped by the subsystem or pathway that their identifiers have in BiGG, VMH, KEGG or MetaCyc, so a group may be only a fragment of its pathway.

- ATP + Coenzyme A + Hexadecanoate (n-C16:0) → AMP + Palmitoyl-CoA (n-C16:0CoA) + Diphosphate in the cytosol. Fatty acid  CoA ligase  hexadecanoate (EC 6.2.1.3), encoded by k141_119_5 or k141_133_5. Rhea 30751, 30752; KEGG R01280; MetaNetX MNXR99153.
- ATP + Coenzyme A + Hexadecenoate (n-C16:1) → AMP + Hexadecenoyl-CoA (n-C16:1CoA) + Diphosphate in the cytosol. Fatty acid  CoA ligase  hexadecenoate, encoded by k141_119_5 or k141_133_5. MetaNetX MNXR99156.
- ATP + Coenzyme A + Octadecanoate (n-C18:0) → AMP + Diphosphate + Stearoyl-CoA (n-C18:0CoA) in the cytosol. Fatty acid  CoA ligase  octadecanoate (EC 6.2.1.3), encoded by k141_119_5. Rhea 33615, 33616; MetaNetX MNXR99164.
- ATP + Coenzyme A + Octadecenoate (n-C18:1) → AMP + Octadecenoyl-CoA (n-C18:1CoA) + Diphosphate in the cytosol. Fatty acid  CoA ligase  octadecenoate, encoded by k141_119_5 or k141_133_5. MetaNetX MNXR99168.
- ATP + Coenzyme A + Octanoate (n-C8:0) → AMP + Octanoyl-CoA (n-C8:0CoA) + Diphosphate in the cytosol. Fatty-acid--CoA ligase (octanoate) (EC 6.2.1.3), encoded by k141_119_5. Rhea 33631, 33632; MetaNetX MNXR99205.

Genes: k141_119_5, k141_133_5